AGORA2 Salmonella enterica subsp enterica serovar Agona str 11 A 05: Glycine, serine, alanine, and threonine metabolism
Organism: Salmonella enterica subsp enterica serovar Agona str 11 A 05
20 reactions and 35 genes.

1. aspartate kinase, irreversible
   L-aspartate + ATP → 4-Phospho-L-aspartate + ADP  (cytosol)
   Genes: 1265643.3.2380.peg or 1265643.3.3291.peg or 1265643.3.4134.peg

2. aspartate-semialdehyde dehydrogenase, EC 1.2.1.11
   L-Aspartate 4-semialdehyde + NADP+ + phosphate ⇌ 4-Phospho-L-aspartate + H+ + NADPH  (cytosol)
   Genes: 1265643.3.1800_2.peg

3. Choline sulfate sulfohydrolase, EC 3.1.6.6
   Choline sulfate + H2O → Choline + H+ + sulfate  (cytosol)
   Genes: SA11_RS11190

4. choline dehydrogenase, EC 1.1.1.-, 1.1.1.1
   Choline + NAD+ → betaine aldehyde + H+ + NADH  (cytosol)
   Genes: WP_000152567.1 or WP_000864936.1 or SA11_RS21000 or SA11_RS12340 or SA11_RS20090

5. homoserine dehydrogenase (NADH), EC 1.1.1.3
   L-homoserine + NAD+ ⇌ L-Aspartate 4-semialdehyde + H+ + NADH  (cytosol)
   Genes: 1265643.3.2380_1.peg or 1265643.3.4134_1.peg

6. homoserine dehydrogenase (NADPH), EC 1.1.1.3
   L-homoserine + NADP+ ⇌ L-Aspartate 4-semialdehyde + H+ + NADPH  (cytosol)
   Genes: 1265643.3.2380.peg or 1265643.3.4134.peg

7. homoserine kinase, EC 2.7.1.39
   ATP + L-homoserine → ADP + H+ + O-phosphonato-L-homoserine(2-)  (cytosol)
   Genes: 1265643.3.2379_6.peg

8. Threonine Synthase, EC 4.2.3.1
   H2O + O-phosphonato-L-homoserine(2-) → phosphate + L-threonine  (cytosol)
   Genes: 1265643.3.2378.peg

9. Threonine aldolase
   L-threonine → Acetaldehyde + Glycine  (cytosol)
   Genes: 1265643.3.1425.peg

10. glycine-cleavage complex, EC 1.4.4.2
   Glycine + H+ + Lipoylprotein → S-Aminomethyldihydrolipoylprotein + CO2  (cytosol)
   Genes: SA11_RS07590

11. glycine cleavage complex, EC 2.1.2.10
   S-Aminomethyldihydrolipoylprotein + 5,6,7,8-Tetrahydrofolate → Dihydrolipolprotein + 5,10-Methylenetetrahydrofolate + Ammonium  (cytosol)
   Genes: (SA11_RS07580 and SA11_RS07585) or (SA11_RS15710 or WP_001028589.1)

12. glycine-cleavage complex, EC 1.8.1.4
   Dihydrolipolprotein + NAD+ → H+ + Lipoylprotein + NADH  (cytosol)
   Genes: (SA11_RS07590 and SA11_RS07585) or (unknown gene and SA11_RS07585 and unknown gene) or WP_000972961.1

13. Glycine Hydroxymethyltransferase, Reversible, EC 2.1.2.1
   L-serine + 5,6,7,8-Tetrahydrofolate ⇌ Glycine + H2O + 5,10-Methylenetetrahydrofolate  (cytosol)
   Genes: 1265643.3.2025.peg

14. glycine C-acetyltransferase irreversible
   Acetyl-CoA + Glycine → L-2-amino-3-oxobutanoic acid + CoA  (cytosol)
   Genes: 1265643.3.1615_4.peg

15. L-threonine dehydrogenase, EC 1.1.1.103
   NAD+ + L-threonine → L-2-amino-3-oxobutanoic acid + H+ + NADH  (cytosol)
   Genes: 1265643.3.1616.peg

16. L-Threonine Deaminase, EC 4.3.1.19
   L-threonine → 2-Oxobutanoate + Ammonium  (cytosol)
   Genes: 1265643.3.2610_2.peg or 1265643.3.4249_3.peg

17. O-carbamoyl-L-serine ammonia-lyase (decarboxylating; pyruvate-forming)
   H2O + H+ + O-Carbamoyl-L-serine ⇌ CO2 + 2 Ammonium + Pyruvate  (cytosol)
   Genes: WP_000626384.1 or WP_001518989.1 or WP_000624277.1

18. Phosphoserine Transaminase, EC 2.6.1.52
   3-phosphonatooxypyruvate(3-) + L-glutamate → 2-Oxoglutarate + O-Phospho-L-serine  (cytosol)
   Genes: 1265643.3.3384_2.peg

19. Phosphoserine Phosphatase (L-Serine), EC 3.1.3.3
   H2O + O-Phospho-L-serine → phosphate + L-serine  (cytosol)
   Genes: 1265643.3.2402_4.peg or 1265643.3.2403_4.peg or 1265643.3.3881_4.peg

20. d_Serine deaminase, EC 4.3.1.18
   D-serine → Ammonium + Pyruvate  (cytosol)
   Genes: WP_000427987.1 or SA11_RS13640